One subsystem of Lactobacillus equi DPC 6820 (Tjmoutinho/Lactobacillus), a genome-scale metabolic model of Ligilactobacillus equi DPC 6820: 10 reactions and 6 genes.
The model file names no subsystems; reactions are grouped by the subsystem or pathway that their identifiers have in BiGG, VMH, KEGG or MetaCyc, so a group may be only a fragment of its pathway.

reaction | equation | compartment | EC | gene rule | PMID
5,10-methylenetetrahydrofolate:NADP+ oxidoreductase | NADP + 5-10-Methylenetetrahydrofolate <=> NADPH + 5-10-Methenyltetrahydrofolate | cytosol | 1.5.1.5 | 1392007_._3_._peg_._269 and 1392007_._3_._peg_._269 | -
5,10-Methenyltetrahydrofolate 5-hydrolase(decyclizing) | H2O + 5-10-Methenyltetrahydrofolate <=> H+ + 10-Formyltetrahydrofolate | cytosol | 3.5.4.9 | 1392007_._3_._peg_._897 or (1392007_._3_._peg_._269 and 1392007_._3_._peg_._269) | -
Formate:tetrahydrofolate ligase (ADP-forming) | ATP + Formate + Tetrahydrofolate <=> ADP + Phosphate + 10-Formyltetrahydrofolate | cytosol | 6.3.4.3 | 1392007_._3_._peg_._897 | -
rxn03005 | 2 H+ + Tetrahydrofolate + N-Formyl-GAR <=> H2O + 5-10-Methenyltetrahydrofolate + GAR | cytosol | 2.1.2.2 | 1392007_._3_._peg_._756 | -
S-Aminomethyldihydrolipoylprotein:(6S)-tetrahydrofolate aminomethyltransferase (ammonia-forming) | H2O + 5-10-Methenyltetrahydrofolate <=> H+ + 5-Formyltetrahydrofolate | cytosol | 2.1.2.10 | 1392007_._3_._peg_._756 | -
5-Formyltetrahydrofolate:L-glutamate N-formiminotransferase | L-Glutamate + 5-Formyltetrahydrofolate <=> H+ + Tetrahydrofolate + N-Formyl-L-glutamate | cytosol | 2.1.2.5 | 1392007_._3_._peg_._559 | -
5,6,7,8-Tetrahydrofolate:NADP+ oxidoreductase | NADP + Tetrahydrofolate <=> NADPH + H+ + Dihydrofolate | cytosol | 1.5.1.3 | 1392007_._3_._peg_._903 | -
Dihydrofolate:NADP+ oxidoreductase | NADP + Dihydrofolate <=> NADPH + H+ + Folate | cytosol | 1.5.1.3 | 1392007_._3_._peg_._903 | -
5-Formyltetrahydrofolate cyclo-ligase (ADP-forming) | ATP + 5-Formyltetrahydrofolate => ADP + Phosphate + 5-10-Methenyltetrahydrofolate | cytosol | 6.3.3.2 | 1392007_._3_._peg_._304 | -
5-methyltetrahydrofolate:NADP+ oxidoreductase | NADPH + H+ + 5-10-Methylenetetrahydrofolate => NADP + 5-Methyltetrahydrofolate | cytosol | 1.5.1.20 | - | -

Genes: 1392007_._3_._peg_._269, 1392007_._3_._peg_._559, 1392007_._3_._peg_._897, 1392007_._3_._peg_._304, 1392007_._3_._peg_._756, 1392007_._3_._peg_._903

Subsystem: One carbon pool by folate